One subsystem of 1307.4627 (emmamglass/Bacterial_Pathogens_GENRE_Database), a genome-scale metabolic model of Streptococcus suis: 16 reactions and 27 genes.
The model file names no subsystems; reactions are grouped by the subsystem or pathway that their identifiers have in BiGG, VMH, KEGG or MetaCyc, so a group may be only a fragment of its pathway.
Gene identifiers with a prefix, such as ful:C4N20_13790, appear to be sequence matches in KEGG and can belong to other species.

reaction | equation | compartment | EC | gene rule | PMID
L-Arogenate hydro-lyase (decarboxylating) | Pretyrosine + H+ => H2O + CO2 + L-Phenylalanine | cytosol | 4.2.1.51, 4.2.1.91 | ful:C4N20_13790 or baco:OXB_2668 or mdx:BTO20_16995 or pru:PRU_0284 or ncb:C0V82_24565 or ssq:SSUD9_0759 or mhad:B586_04145 or eae:EAE_01295 or paed:G5B38_01345 or vsa:VSAL_I1534 | -
Dahpsyn-Rxn.N | H2O + Phosphoenolpyruvate + D-Erythrose4-phosphate => Phosphate + DAHP | cytosol | 2.5.1.54, 4.1.2.15 | ssb:SSUBM407_0703 or ssb:SSUBM407_0702 | -
3-Dehydroquinate-Synthase-Rxn.D | DAHP => 5-Dehydroquinate + Phosphate | cytosol | 4.2.3.4 | ssui:T15_0710 or ptt:VY86_12300 | -
3-DEHYDROQUINATE-DEHYDRATASE-RXN | 5-Dehydroquinate <=> 3-Dehydroshikimate + H2O | cytosol | 4.2.1.10 | ssk:SSUD12_0688 | -
Shikimate 5-Dehydrogenase | Shikimate + NADP <=> NADPH + H+ + 3-Dehydroshikimate | cytosol | 1.1.1.25, 1.1.1.282 | cap:CLDAP_13020 or ssui:T15_0711 | -
L-arogenate:2-oxoglutarate aminotransferase | Oxaloacetate + Pretyrosine <=> L-Aspartate + Prephenate | cytosol | 2.6.1.57, 2.6.1.78 | mdv:C5Q96_00430 | -
Prephenate Dehydratase | Prephenate + H+ => Phenylpyruvate + H2O + CO2 | cytosol | 4.2.1.51, 4.2.1.91 | ful:C4N20_13790 or baco:OXB_2668 or mdx:BTO20_16995 or pru:PRU_0284 or ncb:C0V82_24565 or ssq:SSUD9_0759 or mhad:B586_04145 or eae:EAE_01295 or paed:G5B38_01345 or vsa:VSAL_I1534 | -
Prephenate Dehydrogenase | NAD + Prephenate => NADH + CO2 + p-hydroxyphenylpyruvate | cytosol | 1.3.1.12 | sst:SSUST3_0722 | -
ATP:shikimate 3-phosphotransferase | ATP + Shikimate <=> ADP + H+ + 3-phosphoshikimate | cytosol | 2.7.1.71 | ssq:SSUD9_0760 | -
3-Phosphoshikimate 1-Carboxyvinyltransferase | 3-phosphoshikimate + Phosphoenolpyruvate => Phosphate + 5-O--1-Carboxyvinyl-3-phosphoshikimate | cytosol | 2.5.1.19 | ssq:SSUD9_0761 | -
Chorismate Synthase | 5-O--1-Carboxyvinyl-3-phosphoshikimate => Chorismate + Phosphate | cytosol | 4.2.3.5 | ssb:SSUBM407_0690 | -
Chorismate Mutase | Chorismate => Prephenate | cytosol | 5.4.99.5 | ssb:SSUBM407_1430 | -
ANS | L-Glutamine + Chorismate => Pyruvate + L-Glutamate + H+ + Anthranilate | cytosol | 4.1.3.27 | bxe:Bxe_A0954 or sen:SACE_5354 | -
ANPRT | Anthranilate + PRPP => N-5-phosphoribosyl-anthranilate + PPi + H+ | cytosol | 2.4.2.18 | daa:AKL17_1428 | -
Pra Isomerase | N-5-phosphoribosyl-anthranilate <=> 1-(2-carboxyphenylamino)-1-deoxyribulose 5-phosphate | cytosol | 5.3.1.24 | llj:LG36_0914 | -
Chorismate Pyruvate-Lyase (Amino-Accepting; Anthranilate-Forming) | NH3 + Chorismate => H2O + Pyruvate + H+ + Anthranilate | cytosol | 4.1.3.27 | bxe:Bxe_A0954 or sen:SACE_5354 | -

Genes: ful:C4N20_13790, baco:OXB_2668, mdx:BTO20_16995, pru:PRU_0284, ncb:C0V82_24565, ssq:SSUD9_0759, mhad:B586_04145, eae:EAE_01295, paed:G5B38_01345, vsa:VSAL_I1534, ssui:T15_0710, ptt:VY86_12300, ssb:SSUBM407_0703, ssb:SSUBM407_0702, ssb:SSUBM407_0690, ssq:SSUD9_0761, ssk:SSUD12_0688, cap:CLDAP_13020, ssui:T15_0711, mdv:C5Q96_00430, ssb:SSUBM407_1430, ssq:SSUD9_0760, bxe:Bxe_A0954, sen:SACE_5354, daa:AKL17_1428, llj:LG36_0914, sst:SSUST3_0722

Subsystem: Phenylalanine, tyrosine and tryptophan biosynthesis